One subsystem of AGORA2 Streptococcus agalactiae GB00614, a genome-scale metabolic model of Streptococcus agalactiae GB00614, version 2.01: 481 reactions and 124 genes.

reaction | equation | compartment | EC | gene rule | PMID
Demand for ATP, Cytosolic | ATP + H2O → ADP + H+ + phosphate | cytosol | - | - | -
DNA replication | → DNA replication | cytosol | - | SAG0333_RS112305 and (WP_000246611.1 or SAG0333_RS111540) and SAG0333_RS120225 and (SAG0333_RS117510 or WP_001152975.1) and SAG0333_RS116130 and unknown gene and SAG0333_RS119695 and (dnaA or SAG0333_RS121390) and (gyrB or SAG0333_RS119535 or QOR44_RS03030) and (SAG0333_RS115670 or WP_000734872.1) and SAG0333_RS114720 and SAG0333_RS115230 and unknown gene and SAG0333_RS117900 and SAG0333_RS118000 and (SAG0333_RS115445 or SAG0333_RS119930) and (SAG0333_RS115320 or WP_000221690.1) and SAG0333_RS121395 and (SAG0333_RS115325 or QOR44_RS07790) and SAG0333_RS112300 and (WP_000609586.1 or SAG0333_RS112725 or WP_000807039.1) and SAG0333_RS112205 and (SAG0333_RS117605 or SAG0333_RS120880) | -
Protein biosynthesis | → Protein biosynthesis | cytosol | - | SAG0333_RS113860 and unknown gene and SAG0333_RS115160 and SAG0333_RS121335 and SAG0333_RS118785 and SAG0333_RS116195 and SAG0333_RS114220 and SAG0333_RS114235 and SAG0333_RS114145 and SAG0333_RS114465 and SAG0333_RS117805 and SAG0333_RS114260 and SAG0333_RS114215 and SAG0333_RS112540 and SAG0333_RS114225 and SAG0333_RS114170 and SAG0333_RS115965 and SAG0333_RS121185 and SAG0333_RS113195 and SAG0333_RS119365 and SAG0333_RS114140 and SAG0333_RS114390 and SAG0333_RS116780 and SAG0333_RS114180 and SAG0333_RS116755 and (SAG0333_RS114715 or fmt) and SAG0333_RS120120 and SAG0333_RS117260 and SAG0333_RS115890 and unknown gene and (SAG0333_RS121440 or WP_000282854.1) and SAG0333_RS120075 and SAG0333_RS120045 and SAG0333_RS121470 and SAG0333_RS112530 and SAG0333_RS115895 and SAG0333_RS114150 and SAG0333_RS112730 and SAG0333_RS118790 and SAG0333_RS114190 and SAG0333_RS115955 and SAG0333_RS119875 and SAG0333_RS118775 and SAG0333_RS116810 and SAG0333_RS114195 and SAG0333_RS117795 and SAG0333_RS114275 and SAG0333_RS120515 and SAG0333_RS118090 and SAG0333_RS113870 and SAG0333_RS113075 and SAG0333_RS114155 and SAG0333_RS116550 and SAG0333_RS113080 and SAG0333_RS118755 and SAG0333_RS114175 and SAG0333_RS114230 and SAG0333_RS118780 and SAG0333_RS115660 and SAG0333_RS114200 and SAG0333_RS112720 and SAG0333_RS116805 and SAG0333_RS115010 and SAG0333_RS114240 and SAG0333_RS118460 and SAG0333_RS114265 and SAG0333_RS114165 and SAG0333_RS112535 and (SAG0333_RS113000 or SAG0333_RS114210) and SAG0333_RS116015 and SAG0333_RS114160 and SAG0333_RS114205 and SAG0333_RS121200 and SAG0333_RS114185 and SAG0333_RS120320 and SAG0333_RS117255 and SAG0333_RS117560 | -
RNA transcription | → RNA transcription | cytosol | - | (SAG0333_RS115675 or rpoD) and SAG0333_RS116560 and SAG0333_RS116565 and (SAG0333_RS118200 or WP_000754611.1) and SAG0333_RS114270 and SAG0333_RS118345 and unknown genes and SAG0333_RS117075 and SAG0333_RS116155 and SAG0333_RS116135 and SAG0333_RS117010 and SAG0333_RS116150 | -
Boundary reactions, cytosol, leaves the system: 5-deoxyribose; 5-Methylthio-D-ribose; Hydroquinone; Sodium; Biotin; 5-Deoxyadenosine; teichuronic acid (GlcA + GalNac, 45 repeating unit).
Boundary reactions, cytosol, both ways: 4,5-dihydroxy-2,3-pentanedione; Produced biomass; Peptidoglycan polymer (n-1 subunits); Sulfur.
Boundary reactions, extracellular space, both ways: 1-hydroxy S-ibuprofen; 1-hydroxy S-ibuprofen-glucuronide; 1-OH-midazolam-glucuronide; 1-OH-midazolam; meso-2,6-Diaminoheptanedioate; 2-hydroxy-atorvastatin-acid / ortho-hydroxy-atorvastatin acid; 2-hydroxy-atorvastatin-acyl-glucuronide; 2-hydroxy-atorvastatin-lactone / ortho-hydroxy-atorvastatin lactone; 2-hydroxy-atorvastatin-lactone-glucuronide; 2-hydroxy-S-ibuprofen; 2-hydroxy S-ibuprofen-glucuronide; 2-Hydroxycarbamazepine; 2-Hydroxy Carbamazepine Glucuronide; 2-Hydroxymetronidazole; 2-Hydroxymetronidazole Glucuronide; 3-hydroxy S-ibuprofen; 3-hydroxy S-ibuprofen-glucuronide; 3-methoxy-acetaminophen; 3-Hydroxycarbamazepine; 3-Hydroxy Carbamazepine Glucuronide; 3-Hydroxydesloratadine; 3-Hydroxydesloratadine Glucuronide; 3-Hydroxy N-Desethylamiodarone (3-Hydroxy_MDEA) (M8); 3-Hydroxy N-Desethylamiodarone Glucuronide (3-Hydroxy_MDEA_Glc) (M15); 3-Hydroxymorphinan; 3-Hydroxymorphinan O-Glucuronide; 4-Amino-5-hydroxymethyl-2-methylpyrimidine; 4-Dehydroxytempol; 4-Dehydroxytempol 1-O-Glucuronide; 4-OH-midazolam-glucuronide; 4-Hydroxydiclofenac; 4-Hydroxydiclofenac Glucuronide; 4-Hydroxybenzyl Ketoprofen; 4-Hydroxybenzyl Ketoprofen Glucuronide; 4-Hydroxy Levamisole (M1); 4-Hydroxy Levamisole Glucuronide; 4-Hydroxymethamphetamine; 4-Hydroxymethamphetamine Glucuronide; 4-Hydroxypropanolol; 4-Hydroxypropranolol Glucuronide; 4-Hydroxytriazolam; 4-Hydroxy Triazolam Glucuronide; 4-Hydroxyvoriconazole; 4-Hydroxyvoriconazole Glucuronide; 4-OH-midazolam; 5-Hydroxy-Sulfapyridine; 5-Hydroxy-Sulfapyridine-O-Glucuronide; 5-hydroxy-fluvastatin; 5-hydroxy-fluvastatin-glucuronide; 6-beta-OH-gliclazide; 6-beta-OH-gliclazide-glucuronide; 6-hydroxy-fluvastatin; 6-hydroxy-fluvastatin-glucuronide; 7-Aminoclonazepam; 7-beta-OH-gliclazide; 7-beta-OH-gliclazide-glucuronide; 7-hydroxy-Efavirenz; 7-hydroxy-Efavirenz Glucuronide; 8,14-Dihydroxyefavirenz; 8,14-Dihydroxyefavirenz Glucuronide; 8-hydroxy-Efavirenz; 8-hydroxy-Efavirenz Glucuronide; chenodeoxycholate; N-Hydroxylated Phenacetin; N-Hydroxylated Phenacetin Glucuronide; R-6-Hydroxywarfarin; R-6-Hydroxywarfarin Glucuronate; R-7-Hydroxywarfarin; R-7-Hydroxy Warfarin Glucuronate; R-8-Hydroxywarfarin; R-8-Hydroxywarfarin Glucuronate; S-4-Hydroxywarfarin; S-4-Hydroxywarfarin Glucuronate; S-6-Hydroxywarfarin; S-6-Hydroxywarfarin Glucuronate; Acetate; Acetyl 4-Aminobenzoylglycine; Acetyl 4-Aminobenzoylglycine Glucuronide; Acetaldehyde; N-acetyl-D-glucosamine; acetaminophen/ paracetamol; Acetaminophen Glucuronide; Acetaminophen glucuronide; N-acetylneuraminate; (R)-Acetoin; Adenine; Adenosylcobalamin; L-alanine; L-alanyl-L-aspartate; L-alanyl-L-glutamine; L-alanyl-L-glutamate; L-alanylglycine; L-alanyl-L-histidine; L-alanyl-L-leucine; L-alanyl-L-threonine; 4-Hydroxyalprazolam; 4-Hydroxyalprazolam Glucuronide; Alpha-Hydroxyalprazolam; Alpha-Hydroxyalprazolam Glucuronide; Desmethylalfentanil (AM14); Desmethylalfentanil Glucuronide (AM14 Glucuronide); AM1c (cyclosporine); AM1c-glucuronide (cyclosporine); N-(4-Hydroxyphenyl)Propanamide (AM5); N-(4-Hydroxyphenyl)Propanamide Glucuronide (AM5 Glucuronide); Desmethylnoralfentanil (AM6); Desmethylnoralfentanil Glucuronide (AM6 Glucuronide); Amiodarone; Carboxylamiodarone (M12); Carboxylamiodarone Glucuronide (M19); Amiodarone Glucuronide (M16); 4-Aminobenzoylglycine; 4-Aminobenzoylglycine Glucuronide; Oxidation Product Of M3 M6; Amantadine M6 Glucuronide; 7-Amino Nitrozepam; L-arabinose; Arbutin; L-arginine; Arsenobetaine; L-asparagine; L-aspartate; atorvastatin-acid; atorvastatin-acyl-glucuronide / G2; atorvastatin-ether-glucuronide -G1; atorvastatin-lactone; atorvastatin-lactone-ether-glucuronide / G3; (Bis-(P-Hydroxyphenyl)-Pyridyl-2-Methane; Bis-(P-Hydroxy-Phenyl)-Pyridyl-2-Methane Glucuronide; BILR 355; BILR M10; BILR M12; BILR M14; BILR M15; BILR M16; BILR M7; Bosentan; Bosentan Glucuronide; Biotin; benzoate; Benzoic Acid Glucuronide; calcium(2+); S-carboxy ibuprofen; S-carboxy ibuprofen glucuronide; Carbamazepine; Carbamazepine Glucuronide; Cadmium; CD6168; CD6168 Glucuronide; cellobiose.
Boundary reactions, extracellular space, both ways: L-cysteinylglycine; Chloramphenicol; Chloramphenicol 3-Glucuronide; Choline; Cholate; Choline sulfate; Citrate; Chloride; Celecoxib; Carboxycelecoxib; Carboxycelecoxib Glucuronide; Celecoxib Glucuronide; Clopidogrel Carboxylic Acid; Clopidogrel Acyl-Beta-D-Glucuronide; Carbon dioxide; Co2+; L-Carnitine; cerivastatin-M1; cerivastatin-M23; crotonobetaine; Cu2+; cerivastatin-M1-glucuronide; cerivastatin-M23-glucuronide; L-cysteine; Clonazepam; Deaminated Amiodarone (M5); Deaminated Amiodarone Glucuronide (M14); Diclofenac; Diclofenac Acyl Glucuronide; deoxycholic acid; Di-N-Desethylamiodarone (DDEA); Di-N-Desethylamiodarone Glucuronide Conjugate (DDEA_Glc); Desmethylastemizole; Desmethylastemozole Glucuronide; Gemcitabine; 2,2-Difluorodeoxyuridine; glycochenodeoxycholate; 1,4-Dihydroxy-2-naphthoate; Diacetyl; Digoxin; Digoxin 16-Glucuronide; Deleobuvir; Deleobuvir Glucuronide; 5-O-Desmethyl Donepezil; 6-O-Desmethyldonepezil; Donepezil Metabolite M11; Donepezil Metabolite M12; Donepezil Metabolite M13; Donepezil Metabolite M14; Donepezil Metabolite M9; Etravarine Dihydroxylated (M4, M5, M6); Etravarine Dihydroxylated Glucuronide; Dihydroxyvoriconazole; Dihydroxyvoriconazole Glucuronide; 2-deoxy-D-ribose; Dextrorphan; Dextrorphan O-Glucuronide; Efavirenz; Efavirenz Glucuronide; Eltrombopag; Eltrombopag Glucuronide (M2); Eltrombopag M3 (Glucuronide Conjugate); Eltrombopag M4 (Glucuronide Conjugate); Estradiol c; 17beta-estradiol 3-glucosiduronic acid; Estriol c; 16-Glucuronide-estriol; Estrone cytosol; estrone 3-glucosiduronic acid; Ethanol; Ezetimibe; Ezetimibe Glucuronide; Fe2+; Fe3+; Ferrichrome; Folate; Formate; D-Fructose; fluvastatin; fluvstatin-glucuronide; des-isopropyl-dihydro-fluvastatin-tetranor; des-isopropyl-dihydro-fluvastatin-tetranor-glucuronide; D-Galactose; galactitol; D-Glucosamine; gamma-butyrobetaine; glycolaldehyde; glycocholate; glucuronide-conjugate of 3-methoxy-acetaminophen; D-glucose; D-glucuronate; L-glutamine; Galantamine; Galantamine Glucuronide; L-glutamate; Glycine; Glycyl-L-asparagine; Glycyl-L-aspartate; glycine betaine; Glycerol; Glycerol 3-phosphate; Gly-Cys; Glycyl-L-glutamine; Glycyl-L-glutamate; Glycylleucine; Glycyl-L-methionine; Glycylphenylalanine; Glycylproline; Glycyl-L-tyrosine; Gemfibrozil; Gemfibrozil 1-O-Beta-Glucuronide; Gemfibrozil M1 (4-Ring Hydroxylated Metabolite); Gemfibrozil M2 (Benzyl Alcohol Metabolite); Gemfibrozil M3 (Benzoic Acid Metabolite); M3 Glucuronide; M2 Glucuronide; M1 Glucuronide; glucuronide-thiomethyl-acetaminophen conjugate; proton; Water; Hydrogen sulfide; L-histidine; Hesperetin; Hesperetin 3,7-Diglucuronide; Hesperetin 3-O-Glucuronide (Aglycone Of Hesperidin); Hesperetin 3-O-Sulfate; Hesperetin 3-O-Glucuronide 7-Sulfate; Hesperetin 7-O-Glucuronide (Aglycone Of Hesperidin); Hesperetin 7-O-Sulfate; Hesperetin 7-O-Glucuronide 3-Sulfate; ibuprofen-S; ibuprofen acyl glucuronide; L-isoleucine; Indomethacin; Indomethacin Glucuronide; Indinavir; Indanyl Glucuronide M1; Isosorbide 5-Mononitrate; Isosorbide 5-Mononitrate 2-Beta-D-Glucuronide; potassium; Ketoprofen (2-(3-Benzoylphenyl)Propionic Acid); Ketoprofen Glucuronide; D-lactate; L-lactate; L-leucine; Losartan-E3174/ losartan-M6; Losartan; Losartan-N1-glucuronide; Losartan-M4 (glucuronide derivative); Losartan-N2-glucuronide / Losartan-M7.
Boundary reactions, extracellular space, both ways: L-lysine; Maltose; Maltohexaose; maltotriose; D-Mannose; Midazolam; Midazolam Glucuronide; Midazolam-Glucuronide; D-Methionine; L-methionine; L-methionyl-L-alanine; L-methionine-R-sulfoxide; L-Methionine Sulfoxide; magnesium; Misonidazole; Misonidazole Glucuronide; Mn2+; D-Mannitol; Menaquinone 7; Menaquinone 8; Morphine; Morphine 3-Glucuronide; Morphine 6-Glucuronide; Metronidazole; Metronidazole Beta-D-Glucuronide; Sodium; Nicotinate; Nitrosochloramphenicol; Ammonium; Nisoldipine (M5); Nisoldipine (M5) Glucuronide; Norverapamil; Norverapamil Glucuronide; Nitrazepam, Benzalin, Neozepam; O2; O-Desmethylepigalantamine; O-Desmethylepigalantamine Glucuronide; O-Desmethylgalantamine; O-Desmethylgalantamine Glucuronide; Etravarine Monohydroxylated (M1, M2, M3); Etravarine Monohydroxylated Glucuronide (M7); P-Hydroxyphenobarbital; Phenobarbital O-Glucuronide; Ornithine; L-phenylalanine; Protoheme; p-hydroxyphenylpropionic acid; 3-(3-Hydroxyphenyl)Propionate Glucuronide; Phenacetin Glucuronide; hydrogenphosphate; (R)-Pantothenate; L-proline; Probenecid; Probenecid Acyl Beta-D-Glucuronide; Prontosil; Prontosil Glucuronide; Propranolol; Propranolol Glucuronide; Paroxetine Mi; Paroxetine Mii; Paroxetine Mii Glucuronide; Paroxetine Mi Glucuronide; Putrescine; pitavastatin; pitavastatin-glucuronide; pullulan (n=1200 repeat units, alpha-1,4 and alph-1,6 bounds); pravastatin; pravastatin glucuronide; Ubiquinone-8; R406; Lactam N-Glucuronide Of R406; R529; Glucuronide R529; Regorafenib; regorafenib-N-ß-glucuronide; Repaglinide; Repaglinide Acyl-Beta-D-Glucuronide; D-ribose; Riboflavin; SKF 104557 (N-Despropyl Ropinirole); SKF 104557 Carbamyl Glucuronide; SKF 96990; SKF 96990 Glucuronide; Hydroxy Ropinirole; SKF 89124 Glucuronide; rosuvastatin; rosuvastatin-glucuronide; Salicin; Sb-611855 (Intermediate Of M3); Sb_Y (Intermediate Of M4); D-glucitol; SCH 488128; SCH 57871; SCH 57871 Glucuronide; L-serine; Nw 1689 (N-Dealkylated Safinamide); Nw 1689 Acyl Glucuronide; Sulfathiazole; Sulfathiazole Glucuronide; simvastatin-acyl-glucuronide; 2-Sulfamoylacetylphenol; 2-Sulfamoylacetylphenol Glucuronide; simvastatin dihydroxy acid form; SN-38; SN38 glucuronide; sulfate; Spermidine; Sulfinpyrazone; Sulfinpyrazone Glucuronide; Sulfinpyrazone Sulfone; Sulfinpyrazone Sulfone Glucuronide; Sitagliptin; Sitagliptin M3 (Ether Glucuronide Conjugate Of A Hydroxylated Derivative); Sitagliptin M4 (N-Carbomyl Glucuronide Conjugate); Succinate; Sucrose; N-(2-Methyl-3-Chlorophenyl)-Anthranilic Acid; Taurine; taurocholate; taurochenodeoxycholate; Taurodeoxycholic acid; Troglitazone; Troglitazone Glucuronide; Thiamin; L-threonine; thiomethyl-sulphoxide-conjugate-acetaminophen; Tolfenamic Acid; Tolfenamic Acid 1A; Tolfenamic Acid 1B; Tolfenamic Acid 1X; Tolfenamic Acid 2; Tolfenamic Acid 2A; Tolfenamic Acid 3; Tolfenamic Acid 4; N-(2-Hydroxymethyl-3-Chlorophenyl)-Anthranilic Acid; N-(2-Hydroxymethyl-3-Chloro-4-Hydroxyphenyl)-Anthranilic Acid; N-(2-Formyl-3-Chlorophenyl) Anthranilic Acid; N-(2-Methyl-3- Chloro-4-Hydroxyphenyl)-Anthranilic Acid; Tolfenamic Acid M4A; N-(2-Methyl-3-Chloro-5-Hydroxyphenyl)-Anthranilic Acid; Tolfenamic Acid M5A; Tolfenamic Acid M5B; N-(2-Carboxy-3-Chlorophenyl)-Anthranilic Acid; N-(2-Methyl-3-Chloro-4-Metoxyphenyl)-Anthranilic Acid; Telmisartan; Telmisartan Glucuronide; thiomethyl-conjugate-acetaminophen; Tolcapone; Tolcapone N-Acetyl Amino Metabolite; Tolcapone N-Acetyl Amino Glucuronide.
Boundary reactions, extracellular space, both ways: Tolcapone Amine Derivative; Tolcapone Amine Glucuronide; Tolcapone 3-Beta-D-Glucuronide; Tempol 1-O-Glucuronide And 4-O-Glucoside; Tempol 4-O-Glucoside; Tempol 4-O-Glucuronide; Tempol Hydroxylamine; Trehalose; L-tryptophan; thiomethyl-sulphoxide-acetaminophen-glucuronide; L-tyrosine; uracil; Urea; L-valine; Xanthine; Zinc.

Subsystem: Exchange/demand reaction